One subsystem of model_irr (antoniofranky/COCOA.jl), a genome-scale metabolic model of Escherichia coli str. K-12 substr. MG1655: 229 reactions and 23 genes (part 2 of 2).

119. Phospholipase A1 (phosphatidate, n-C12:0) (periplasm), EC 3.1.1.32
   H2O + 1,2-didodecanoyl-sn-glycerol 3-phosphate -> 2-dodecanoyl-sn-glycerol 3-phosphate + Dodecanoate (n-C12:0)  (periplasm)
   Genes: pldA [b3821]

120. Phosphatidate phosphatase (periplasmic, n-C12:0), EC 3.1.3.4
   H2O + 1,2-didodecanoyl-sn-glycerol 3-phosphate -> 1,2-Diacyl-sn-glycerol (didodecanoyl, n-C12:0) + Phosphate  (periplasm)
   Genes: pgpB [b1278]

121. Phospholipase A1 (phosphatidylglycerol, n-C12:0) (periplasm), EC 3.1.1.32
   H2O + Phosphatidylglycerol (didodecanoyl, n-C12:0) -> 2-Acyl-sn-glycero-3-phosphoglycerol (n-C12:0) + Dodecanoate (n-C12:0) + H+  (periplasm)
   Genes: pldA [b3821]

122. Phospholipase A2 (phosphatidylglycerol, n-C12:0) (periplasm), EC 3.1.1.4
   H2O + Phosphatidylglycerol (didodecanoyl, n-C12:0) -> 1-Acyl-sn-glycero-3-phosphoglycerol (n-C12:0) + Dodecanoate (n-C12:0) + H+  (periplasm)
   Genes: pldA [b3821]

123. Lysophospholipase L1 (2-acylglycerophosphoglycerol, n-C12:0) (periplasm), EC 3.1.1.5
   1-Acyl-sn-glycero-3-phosphoglycerol (n-C12:0) + H2O -> Dodecanoate (n-C12:0) + Glycerophosphoglycerol + H+  (periplasm)
   Genes: tesA [b0494]

124. cardiolipin synthase (periplasmic, n-C14:1)
   cardiolipin (tetratetradec-7-enoyl, n-C14:1) + Glycerol -> 2 Phosphatidylglycerol (ditetradec-7-enoyl, n-C14:1)  (periplasm)
   Genes: clsB [b0789] or clsA [b1249]

125. Phospholipase A2 (phosphatidylglycerol, n-C14:1) (periplasm), EC 3.1.1.4
   H2O + Phosphatidylglycerol (ditetradec-7-enoyl, n-C14:1) -> 1-Acyl-sn-glycero-3-phosphoglycerol (n-C14:1) + H+ + tetradecenoate (n-C14:1)  (periplasm)
   Genes: pldA [b3821]

126. Lysophospholipase L1 (2-acylglycerophosphoglycerol, n-C14:1) (periplasm), EC 3.1.1.5
   1-Acyl-sn-glycero-3-phosphoglycerol (n-C14:1) + H2O -> Glycerophosphoglycerol + H+ + tetradecenoate (n-C14:1)  (periplasm)
   Genes: tesA [b0494]

127. Phospholipase A1 (phosphatidylglycerol, n-C14:1) (periplasm), EC 3.1.1.32
   H2O + Phosphatidylglycerol (ditetradec-7-enoyl, n-C14:1) -> 2-Acyl-sn-glycero-3-phosphoglycerol (n-C14:1) + H+ + tetradecenoate (n-C14:1)  (periplasm)
   Genes: pldA [b3821]

128. cardiolipin synthase (periplasmic, n-C14:1)
   2 Phosphatidylglycerol (ditetradec-7-enoyl, n-C14:1) -> cardiolipin (tetratetradec-7-enoyl, n-C14:1) + Glycerol  (periplasm)
   Genes: clsB [b0789] or clsA [b1249]

129. cardiolipin hydrolase (periplasm, n-C14:1)
   cardiolipin (tetratetradec-7-enoyl, n-C14:1) + H2O -> H+ + 1,2-ditetradec-7-enoyl-sn-glycerol 3-phosphate + Phosphatidylglycerol (ditetradec-7-enoyl, n-C14:1)  (periplasm)

130. Phospholipase A2 (phosphatidate, n-C14:1) (periplasm), EC 3.1.1.4
   H2O + 1,2-ditetradec-7-enoyl-sn-glycerol 3-phosphate -> 1-tetradec-7-enoyl-sn-glycerol 3-phosphate + H+ + tetradecenoate (n-C14:1)  (periplasm)
   Genes: pldA [b3821]

131. Lysophospholipase L1 (2-acylglycerophosphotidate, n-C14:1) (periplasm), EC 3.1.1.5
   1-tetradec-7-enoyl-sn-glycerol 3-phosphate + H2O -> Glycerol 3-phosphate + H+ + tetradecenoate (n-C14:1)  (periplasm)
   Genes: tesA [b0494]

132. Phospholipase A1 (phosphatidate, n-C14:1) (periplasm), EC 3.1.1.32
   H2O + 1,2-ditetradec-7-enoyl-sn-glycerol 3-phosphate -> 2-tetradec-7-enoyl-sn-glycerol 3-phosphate + tetradecenoate (n-C14:1)  (periplasm)
   Genes: pldA [b3821]

133. Phosphatidate phosphatase (periplasmic, n-C14:1), EC 3.1.3.4
   H2O + 1,2-ditetradec-7-enoyl-sn-glycerol 3-phosphate -> 1,2-Diacyl-sn-glycerol (ditetradec-7-enoyl, n-C14:1) + Phosphate  (periplasm)
   Genes: pgpB [b1278]

134. cardiolipin synthase (periplasmic, n-C18:0)
   cardiolipin (tetraoctadecanoyl, n-C18:0) + Glycerol -> 2 Phosphatidylglycerol (dioctadecanoyl, n-C18:0)  (periplasm)
   Genes: clsB [b0789] or clsA [b1249]

135. cardiolipin synthase (periplasmic, n-C18:0)
   2 Phosphatidylglycerol (dioctadecanoyl, n-C18:0) -> cardiolipin (tetraoctadecanoyl, n-C18:0) + Glycerol  (periplasm)
   Genes: clsB [b0789] or clsA [b1249]

136. cardiolipin hydrolase (periplasm, n-C18:0)
   cardiolipin (tetraoctadecanoyl, n-C18:0) + H2O -> H+ + 1,2-dioctadecanoyl-sn-glycerol 3-phosphate + Phosphatidylglycerol (dioctadecanoyl, n-C18:0)  (periplasm)

137. Phospholipase A2 (phosphatidate, n-C18:0) (periplasm), EC 3.1.1.4
   H2O + 1,2-dioctadecanoyl-sn-glycerol 3-phosphate -> 1-octadecanoyl-sn-glycerol 3-phosphate + H+ + octadecanoate (n-C18:0)  (periplasm)
   Genes: pldA [b3821]

138. Lysophospholipase L1 (2-acylglycerophosphotidate, n-C18:0) (periplasm), EC 3.1.1.5
   1-octadecanoyl-sn-glycerol 3-phosphate + H2O -> Glycerol 3-phosphate + H+ + octadecanoate (n-C18:0)  (periplasm)
   Genes: tesA [b0494]

139. Phospholipase A1 (phosphatidate, n-C18:0) (periplasm), EC 3.1.1.32
   H2O + 1,2-dioctadecanoyl-sn-glycerol 3-phosphate -> 2-octadecanoyl-sn-glycerol 3-phosphate + octadecanoate (n-C18:0)  (periplasm)
   Genes: pldA [b3821]

140. Phosphatidate phosphatase (periplasmic, n-C18:0), EC 3.1.3.4
   H2O + 1,2-dioctadecanoyl-sn-glycerol 3-phosphate -> 1,2-Diacyl-sn-glycerol (dioctadecanoyl, n-C18:0) + Phosphate  (periplasm)
   Genes: pgpB [b1278]

141. Phospholipase A2 (phosphatidylglycerol, n-C18:0) (periplasm), EC 3.1.1.4
   H2O + Phosphatidylglycerol (dioctadecanoyl, n-C18:0) -> 1-Acyl-sn-glycero-3-phosphoglycerol (n-C18:0) + H+ + octadecanoate (n-C18:0)  (periplasm)
   Genes: pldA [b3821]

142. Lysophospholipase L1 (2-acylglycerophosphoglycerol, n-C18:0) (periplasm), EC 3.1.1.5
   1-Acyl-sn-glycero-3-phosphoglycerol (n-C18:0) + H2O -> Glycerophosphoglycerol + H+ + octadecanoate (n-C18:0)  (periplasm)
   Genes: tesA [b0494]

143. Phospholipase A1 (phosphatidylglycerol, n-C18:0) (periplasm), EC 3.1.1.32
   H2O + Phosphatidylglycerol (dioctadecanoyl, n-C18:0) -> 2-Acyl-sn-glycero-3-phosphoglycerol (n-C18:0) + H+ + octadecanoate (n-C18:0)  (periplasm)
   Genes: pldA [b3821]

144. cardiolipin synthase (periplasmic, n-C16:0)
   cardiolipin (tetrahexadecanoyl, n-C16:0) + Glycerol -> 2 Phosphatidylglycerol (dihexadecanoyl, n-C16:0)  (periplasm)
   Genes: clsB [b0789] or clsA [b1249]

145. cardiolipin synthase (periplasmic, n-C16:0)
   2 Phosphatidylglycerol (dihexadecanoyl, n-C16:0) -> cardiolipin (tetrahexadecanoyl, n-C16:0) + Glycerol  (periplasm)
   Genes: clsB [b0789] or clsA [b1249]

146. cardiolipin hydrolase (periplasm, n-C16:0)
   cardiolipin (tetrahexadecanoyl, n-C16:0) + H2O -> H+ + 1,2-dihexadecanoyl-sn-glycerol 3-phosphate + Phosphatidylglycerol (dihexadecanoyl, n-C16:0)  (periplasm)

147. Phosphatidate phosphatase (periplasmic, n-C16:0), EC 3.1.3.4
   H2O + 1,2-dihexadecanoyl-sn-glycerol 3-phosphate -> 1,2-Diacyl-sn-glycerol (dihexadecanoyl, n-C16:0) + Phosphate  (periplasm)
   Genes: pgpB [b1278]

148. Phospholipase A1 (phosphatidate, n-C16:0) (periplasm), EC 3.1.1.32
   H2O + 1,2-dihexadecanoyl-sn-glycerol 3-phosphate -> 2-hexadecanoyl-sn-glycerol 3-phosphate + Hexadecanoate (n-C16:0)  (periplasm)
   Genes: pldA [b3821]

149. Phospholipase A2 (phosphatidate, n-C16:0) (periplasm), EC 3.1.1.4
   H2O + 1,2-dihexadecanoyl-sn-glycerol 3-phosphate -> 1-hexadecanoyl-sn-glycerol 3-phosphate + H+ + Hexadecanoate (n-C16:0)  (periplasm)
   Genes: pldA [b3821]

150. Lysophospholipase L1 (2-acylglycerophosphotidate, n-C16:0) (periplasm), EC 3.1.1.5
   1-hexadecanoyl-sn-glycerol 3-phosphate + H2O -> Glycerol 3-phosphate + H+ + Hexadecanoate (n-C16:0)  (periplasm)
   Genes: tesA [b0494]

151. Phospholipase A1 (phosphatidylglycerol, n-C16:0) (periplasm), EC 3.1.1.32
   H2O + Phosphatidylglycerol (dihexadecanoyl, n-C16:0) -> 2-Acyl-sn-glycero-3-phosphoglycerol (n-C16:0) + H+ + Hexadecanoate (n-C16:0)  (periplasm)
   Genes: pldA [b3821]

152. Phospholipase A2 (phosphatidylglycerol, n-C16:0) (periplasm), EC 3.1.1.4
   H2O + Phosphatidylglycerol (dihexadecanoyl, n-C16:0) -> 1-Acyl-sn-glycero-3-phosphoglycerol (n-C16:0) + H+ + Hexadecanoate (n-C16:0)  (periplasm)
   Genes: pldA [b3821]

153. Lysophospholipase L1 (2-acylglycerophosphoglycerol, n-C16:0) (periplasm), EC 3.1.1.5
   1-Acyl-sn-glycero-3-phosphoglycerol (n-C16:0) + H2O -> Glycerophosphoglycerol + H+ + Hexadecanoate (n-C16:0)  (periplasm)
   Genes: tesA [b0494]

154. cardiolipin hydrolase (periplasm, n-C14:0)
   cardiolipin (tetratetradecanoyl, n-C14:0) + H2O -> H+ + 1,2-ditetradecanoyl-sn-glycerol 3-phosphate + Phosphatidylglycerol (ditetradecanoyl, n-C14:0)  (periplasm)

155. Phospholipase A2 (phosphatidate, n-C14:0) (periplasm), EC 3.1.1.4
   H2O + 1,2-ditetradecanoyl-sn-glycerol 3-phosphate -> 1-tetradecanoyl-sn-glycerol 3-phosphate + H+ + tetradecanoate (n-C14:0)  (periplasm)
   Genes: pldA [b3821]

156. Lysophospholipase L1 (2-acylglycerophosphotidate, n-C14:0) (periplasm), EC 3.1.1.5
   1-tetradecanoyl-sn-glycerol 3-phosphate + H2O -> Glycerol 3-phosphate + H+ + tetradecanoate (n-C14:0)  (periplasm)
   Genes: tesA [b0494]

157. Phospholipase A1 (phosphatidate, n-C14:0) (periplasm), EC 3.1.1.32
   H2O + 1,2-ditetradecanoyl-sn-glycerol 3-phosphate -> 2-tetradecanoyl-sn-glycerol 3-phosphate + tetradecanoate (n-C14:0)  (periplasm)
   Genes: pldA [b3821]

158. Phosphatidate phosphatase (periplasmic, n-C14:0), EC 3.1.3.4
   H2O + 1,2-ditetradecanoyl-sn-glycerol 3-phosphate -> 1,2-Diacyl-sn-glycerol (ditetradecanoyl, n-C14:0) + Phosphate  (periplasm)
   Genes: pgpB [b1278]

159. acyl-(acyl carrier protein):phosphate acyltransferase (C12:0)
   Dodecanoyl-ACP (n-C12:0ACP) + H+ + Phosphate -> acyl carrier protein + Dodecanoly-phosphate (n-C12:0)  (cytosol)
   Genes: acpP [b1094] and plsX [b1090]

160. acylphosphatase (C12:0), EC 3.6.1.7
   Dodecanoly-phosphate (n-C12:0) + H2O -> Dodecanoate (n-C12:0) + 2 H+ + Phosphate  (cytosol)
   Genes: yccX [b0968]

161. 2-acyl-glycerophospho-ethanolamine acyltransferase (n-C12:0), EC 2.3.1.40
   2-Acyl-sn-glycero-3-phosphoethanolamine (n-C12:0) + ATP + Dodecanoate (n-C12:0) -> AMP + phosphatidylethanolamine (didodecanoyl, n-C12:0) + Diphosphate  (cytosol)
   Genes: aas [b2836]

162. 2-acyl-glycerophospho-glycerol acyltransferase (n-C12:0), EC 2.3.1.40
   2-Acyl-sn-glycero-3-phosphoglycerol (n-C12:0) + ATP + Dodecanoate (n-C12:0) -> AMP + Phosphatidylglycerol (didodecanoyl, n-C12:0) + Diphosphate  (cytosol)
   Genes: aas [b2836]

163. Lysophospholipase L2 (2-acylglycerophosphoethanolamine, n-C16:1), EC 3.1.1.5
   2-Acyl-sn-glycero-3-phosphoethanolamine (n-C16:1) + H2O -> sn-Glycero-3-phosphoethanolamine + H+ + Hexadecenoate (n-C16:1)  (cytosol)
   Genes: pldB [b3825]

164. 2-acyl-glycerophospho-glycerol acyltransferase (n-C16:1), EC 2.3.1.40
   2-Acyl-sn-glycero-3-phosphoglycerol (n-C16:1) + ATP + Hexadecenoate (n-C16:1) -> AMP + Phosphatidylglycerol (dihexadec-9-enoyl, n-C16:1) + Diphosphate  (cytosol)
   Genes: aas [b2836]

165. 2-acyl-glycerophospho-ethanolamine acyltransferase (n-C16:1), EC 2.3.1.40
   2-Acyl-sn-glycero-3-phosphoethanolamine (n-C16:1) + ATP + Hexadecenoate (n-C16:1) -> AMP + phosphatidylethanolamine (dihexadec-9enoyl, n-C16:1) + Diphosphate  (cytosol)
   Genes: aas [b2836]

166. Phospholipase A1 (phosphatidylethanolamine, n-C18:1) (periplasm), EC 3.1.1.32
   H2O + phosphatidylethanolamine (dioctadec-11-enoyl, n-C18:1) -> 2-Acyl-sn-glycero-3-phosphoethanolamine (n-C18:1) + H+ + octadecenoate (n-C18:1)  (periplasm)
   Genes: pldA [b3821]

167. Phospholipase A1 (phosphatidylethanolamine, n-C18:0) (periplasm), EC 3.1.1.32
   H2O + phosphatidylethanolamine (dioctadecanoyl, n-C18:0) -> 2-Acyl-sn-glycero-3-phosphoethanolamine (n-C18:0) + H+ + octadecanoate (n-C18:0)  (periplasm)
   Genes: pldA [b3821]

168. Lysophospholipase L2 (2-acylglycerophosphoglycerol, n-C16:1), EC 3.1.1.5
   2-Acyl-sn-glycero-3-phosphoglycerol (n-C16:1) + H2O -> Glycerophosphoglycerol + H+ + Hexadecenoate (n-C16:1)  (cytosol)
   Genes: pldB [b3825]

169. Glycerophosphodiester phosphodiesterase (Glycerophosphoglycerol), EC 3.1.4.46
   Glycerophosphoglycerol + H2O -> Glycerol 3-phosphate + Glycerol + H+  (cytosol)
   Genes: ugpQ [b3449]

170. Phospholipase A1 (phosphatidylethanolamine, n-C14:1) (periplasm), EC 3.1.1.32
   H2O + phosphatidylethanolamine (ditetradec-7-enoyl, n-C14:1) -> 2-Acyl-sn-glycero-3-phosphoethanolamine (n-C14:1) + H+ + tetradecenoate (n-C14:1)  (periplasm)
   Genes: pldA [b3821]

171. acyl-(acyl carrier protein):phosphate acyltransferase (C14:1)
   H+ + Phosphate + cis-tetradec-7-enoyl-[acyl-carrier protein] (n-C14:1) -> acyl carrier protein + Tetradecanoyl-phosphate (n-C14:1)  (cytosol)
   Genes: acpP [b1094] and plsX [b1090]

172. acylphosphatase (C14:1), EC 3.6.1.7
   H2O + Tetradecanoyl-phosphate (n-C14:1) -> 2 H+ + Phosphate + tetradecenoate (n-C14:1)  (cytosol)
   Genes: yccX [b0968]

173. 2-acyl-glycerophospho-glycerol acyltransferase (n-C14:1), EC 2.3.1.40
   2-Acyl-sn-glycero-3-phosphoglycerol (n-C14:1) + ATP + tetradecenoate (n-C14:1) -> AMP + Phosphatidylglycerol (ditetradec-7-enoyl, n-C14:1) + Diphosphate  (cytosol)
   Genes: aas [b2836]

174. 2-acyl-glycerophospho-ethanolamine acyltransferase (n-C14:1), EC 2.3.1.40
   2-Acyl-sn-glycero-3-phosphoethanolamine (n-C14:1) + ATP + tetradecenoate (n-C14:1) -> AMP + phosphatidylethanolamine (ditetradec-7-enoyl, n-C14:1) + Diphosphate  (cytosol)
   Genes: aas [b2836]

175. Lysophospholipase L2 (2-acylglycerophosphotidate, n-C14:1), EC 3.1.1.5
   2-tetradec-7-enoyl-sn-glycerol 3-phosphate + H2O -> Glycerol 3-phosphate + 2 H+ + tetradecenoate (n-C14:1)  (cytosol)
   Genes: pldB [b3825]

176. Phospholipase A2 (phosphatidylethanolamine, n-C16:0) (periplasm), EC 3.1.1.4
   H2O + phosphatidylethanolamine (dihexadecanoyl, n-C16:0) -> 1-Acyl-sn-glycero-3-phosphoethanolamine (n-C16:0) + H+ + Hexadecanoate (n-C16:0)  (periplasm)
   Genes: pldA [b3821]

177. Lysophospholipase L1 (2-acylglycerophosphoethanolamine, n-C16:0) (periplasm), EC 3.1.1.5
   1-Acyl-sn-glycero-3-phosphoethanolamine (n-C16:0) + H2O -> sn-Glycero-3-phosphoethanolamine + H+ + Hexadecanoate (n-C16:0)  (periplasm)
   Genes: tesA [b0494]

178. Glycerophosphodiester phosphodiesterase (Glycerophosphoethanolamine), EC 3.1.4.46
   sn-Glycero-3-phosphoethanolamine + H2O -> Ethanolamine + Glycerol 3-phosphate + H+  (periplasm)
   Genes: glpQ [b2239]

179. Phospholipase A1 (phosphatidylethanolamine, n-C16:0) (periplasm), EC 3.1.1.32
   H2O + phosphatidylethanolamine (dihexadecanoyl, n-C16:0) -> 2-Acyl-sn-glycero-3-phosphoethanolamine (n-C16:0) + H+ + Hexadecanoate (n-C16:0)  (periplasm)
   Genes: pldA [b3821]

180. Lysophospholipase L2 (2-acylglycerophosphotidate, n-C16:0), EC 3.1.1.5
   2-hexadecanoyl-sn-glycerol 3-phosphate + H2O -> Glycerol 3-phosphate + 2 H+ + Hexadecanoate (n-C16:0)  (cytosol)
   Genes: pldB [b3825]

181. Lysophospholipase L2 (2-acylglycerophosphotidate, n-C16:1), EC 3.1.1.5
   2-hexadec-9-enoyl-sn-glycerol 3-phosphate + H2O -> Glycerol 3-phosphate + 2 H+ + Hexadecenoate (n-C16:1)  (cytosol)
   Genes: pldB [b3825]

182. acyl-(acyl carrier protein):phosphate acyltransferase (C18:0)
   H+ + Octadecanoyl-ACP (n-C18:0ACP) + Phosphate -> acyl carrier protein + Octadecanoyl-phosphate (n-C18:0)  (cytosol)
   Genes: acpP [b1094] and plsX [b1090]

183. acylphosphatase (C18:0), EC 3.6.1.7
   H2O + Octadecanoyl-phosphate (n-C18:0) -> 2 H+ + octadecanoate (n-C18:0) + Phosphate  (cytosol)
   Genes: yccX [b0968]

184. 2-acyl-glycerophospho-glycerol acyltransferase (n-C18:0), EC 2.3.1.40
   2-Acyl-sn-glycero-3-phosphoglycerol (n-C18:0) + ATP + octadecanoate (n-C18:0) -> AMP + Phosphatidylglycerol (dioctadecanoyl, n-C18:0) + Diphosphate  (cytosol)
   Genes: aas [b2836]

185. 2-acyl-glycerophospho-ethanolamine acyltransferase (n-C18:0), EC 2.3.1.40
   2-Acyl-sn-glycero-3-phosphoethanolamine (n-C18:0) + ATP + octadecanoate (n-C18:0) -> AMP + phosphatidylethanolamine (dioctadecanoyl, n-C18:0) + Diphosphate  (cytosol)
   Genes: aas [b2836]

186. aldose reductase (acetol)
   Acetol + H+ + Nicotinamide adenine dinucleotide - reduced -> (R)-Propane-1,2-diol + Nicotinamide adenine dinucleotide  (cytosol)
   Genes: gldA [b3945]

187. Lysophospholipase L2 (2-acylglycerophosphoglycerol, n-C12:0), EC 3.1.1.5
   2-Acyl-sn-glycero-3-phosphoglycerol (n-C12:0) + H2O -> Dodecanoate (n-C12:0) + Glycerophosphoglycerol + H+  (cytosol)
   Genes: pldB [b3825]

188. phosphatidylglycerol phosphate phosphatase (periplasm, n-C14:1), EC 3.1.3.27
   H2O + Phosphatidylglycerophosphate (ditetradec-7-enoyl, n-C14:1) -> Phosphatidylglycerol (ditetradec-7-enoyl, n-C14:1) + Phosphate  (periplasm)
   Genes: pgpA [b0418] or pgpB [b1278]

189. Lysophospholipase L2 (2-acylglycerophosphoethanolamine, n-C18:1), EC 3.1.1.5
   2-Acyl-sn-glycero-3-phosphoethanolamine (n-C18:1) + H2O -> sn-Glycero-3-phosphoethanolamine + H+ + octadecenoate (n-C18:1)  (cytosol)
   Genes: pldB [b3825]

190. 2-acyl-glycerophospho-ethanolamine acyltransferase (n-C18:1), EC 2.3.1.40
   2-Acyl-sn-glycero-3-phosphoethanolamine (n-C18:1) + ATP + octadecenoate (n-C18:1) -> AMP + phosphatidylethanolamine (dioctadec-11-enoyl, n-C18:1) + Diphosphate  (cytosol)
   Genes: aas [b2836]

191. 2-acyl-glycerophospho-glycerol acyltransferase (n-C18:1), EC 2.3.1.40
   2-Acyl-sn-glycero-3-phosphoglycerol (n-C18:1) + ATP + octadecenoate (n-C18:1) -> AMP + Phosphatidylglycerol (dioctadec-11-enoyl, n-C18:1) + Diphosphate  (cytosol)
   Genes: aas [b2836]

192. phosphatidylglycerol phosphate phosphatase (periplasm, n-C16:1), EC 3.1.3.27
   H2O + Phosphatidylglycerophosphate (dihexadec-9-enoyl, n-C16:1) -> Phosphatidylglycerol (dihexadec-9-enoyl, n-C16:1) + Phosphate  (periplasm)
   Genes: pgpA [b0418] or pgpB [b1278]

193. Lysophospholipase L2 (2-acylglycerophosphoglycerol, n-C18:0), EC 3.1.1.5
   2-Acyl-sn-glycero-3-phosphoglycerol (n-C18:0) + H2O -> Glycerophosphoglycerol + H+ + octadecanoate (n-C18:0)  (cytosol)
   Genes: pldB [b3825]

194. phosphatidylglycerol phosphate phosphatase (periplasm, n-C18:0), EC 3.1.3.27
   H2O + Phosphatidylglycerophosphate (dioctadecanoyl, n-C18:0) -> Phosphatidylglycerol (dioctadecanoyl, n-C18:0) + Phosphate  (periplasm)
   Genes: pgpA [b0418] or pgpB [b1278]

195. acyl-(acyl carrier protein):phosphate acyltransferase (C16:1)
   H+ + cis-hexadec-9-enoyl-[acyl-carrier protein] (n-C16:1) + Phosphate -> acyl carrier protein + Hexadecanoyl-phosphate (n-C16:1)  (cytosol)
   Genes: acpP [b1094] and plsX [b1090]

196. acylphosphatase (C16:1), EC 3.6.1.7
   H2O + Hexadecanoyl-phosphate (n-C16:1) -> 2 H+ + Hexadecenoate (n-C16:1) + Phosphate  (cytosol)
   Genes: yccX [b0968]

197. Lysophospholipase L2 (2-acylglycerophosphoglycerol, n-C18:1), EC 3.1.1.5
   2-Acyl-sn-glycero-3-phosphoglycerol (n-C18:1) + H2O -> Glycerophosphoglycerol + H+ + octadecenoate (n-C18:1)  (cytosol)
   Genes: pldB [b3825]

198. Phospholipase A1 (phosphatidylethanolamine, n-C16:1) (periplasm), EC 3.1.1.32
   H2O + phosphatidylethanolamine (dihexadec-9enoyl, n-C16:1) -> 2-Acyl-sn-glycero-3-phosphoethanolamine (n-C16:1) + H+ + Hexadecenoate (n-C16:1)  (periplasm)
   Genes: pldA [b3821]

199. Lysophospholipase L2 (2-acylglycerophosphoethanolamine, n-C12:0), EC 3.1.1.5
   2-Acyl-sn-glycero-3-phosphoethanolamine (n-C12:0) + H2O -> Dodecanoate (n-C12:0) + sn-Glycero-3-phosphoethanolamine + H+  (cytosol)
   Genes: pldB [b3825]

200. Lysophospholipase L2 (2-acylglycerophosphotidate, n-C14:0), EC 3.1.1.5
   2-tetradecanoyl-sn-glycerol 3-phosphate + H2O -> Glycerol 3-phosphate + 2 H+ + tetradecanoate (n-C14:0)  (cytosol)
   Genes: pldB [b3825]

201. phosphatidylglycerol phosphate phosphatase (periplasm, n-C18:1), EC 3.1.3.27
   H2O + Phosphatidylglycerophosphate (dioctadec-11-enoyl, n-C18:1) -> Phosphatidylglycerol (dioctadec-11-enoyl, n-C18:1) + Phosphate  (periplasm)
   Genes: pgpA [b0418] or pgpB [b1278]

202. Phospholipase A2 (phosphatidylethanolamine, n-C14:1) (periplasm), EC 3.1.1.4
   H2O + phosphatidylethanolamine (ditetradec-7-enoyl, n-C14:1) -> 1-Acyl-sn-glycero-3-phosphoethanolamine (n-C14:1) + H+ + tetradecenoate (n-C14:1)  (periplasm)
   Genes: pldA [b3821]

203. Lysophospholipase L1 (2-acylglycerophosphoethanolamine, n-C14:1) (periplasm), EC 3.1.1.5
   1-Acyl-sn-glycero-3-phosphoethanolamine (n-C14:1) + H2O -> sn-Glycero-3-phosphoethanolamine + H+ + tetradecenoate (n-C14:1)  (periplasm)
   Genes: tesA [b0494]

204. acyl-(acyl carrier protein):phosphate acyltransferase (C14:0)
   H+ + Myristoyl-ACP (n-C14:0ACP) + Phosphate -> acyl carrier protein + Tetradecanoyl-phosphate (n-C14:0)  (cytosol)
   Genes: acpP [b1094] and plsX [b1090]

205. acylphosphatase (C14:0), EC 3.6.1.7
   H2O + Tetradecanoyl-phosphate (n-C14:0) -> 2 H+ + Phosphate + tetradecanoate (n-C14:0)  (cytosol)
   Genes: yccX [b0968]

206. Phospholipase A2 (phosphatidylethanolamine, n-C12:0) (periplasm), EC 3.1.1.4
   H2O + phosphatidylethanolamine (didodecanoyl, n-C12:0) -> 1-Acyl-sn-glycero-3-phosphoethanolamine (n-C12:0) + Dodecanoate (n-C12:0) + H+  (periplasm)
   Genes: pldA [b3821]

207. Lysophospholipase L1 (2-acylglycerophosphoethanolamine, n-C12:0) (periplasm), EC 3.1.1.5
   1-Acyl-sn-glycero-3-phosphoethanolamine (n-C12:0) + H2O -> Dodecanoate (n-C12:0) + sn-Glycero-3-phosphoethanolamine + H+  (periplasm)
   Genes: tesA [b0494]

208. Lysophospholipase L2 (2-acylglycerophosphotidate, n-C18:0), EC 3.1.1.5
   2-octadecanoyl-sn-glycerol 3-phosphate + H2O -> Glycerol 3-phosphate + 2 H+ + octadecanoate (n-C18:0)  (cytosol)
   Genes: pldB [b3825]

209. Lysophospholipase L2 (2-acylglycerophosphoglycerol, n-C14:0), EC 3.1.1.5
   2-Acyl-sn-glycero-3-phosphoglycerol (n-C14:0) + H2O -> Glycerophosphoglycerol + H+ + tetradecanoate (n-C14:0)  (cytosol)
   Genes: pldB [b3825]

210. acyl-(acyl carrier protein):phosphate acyltransferase (C18:1)
   H+ + cis-octadec-11-enoyl-[acyl-carrier protein] (n-C18:1) + Phosphate -> acyl carrier protein + Octadecanoyl-phosphate (n-C18:1)  (cytosol)
   Genes: acpP [b1094] and plsX [b1090]

211. acylphosphatase (C18:1), EC 3.6.1.7
   H2O + Octadecanoyl-phosphate (n-C18:1) -> 2 H+ + octadecenoate (n-C18:1) + Phosphate  (cytosol)
   Genes: yccX [b0968]

212. Phospholipase A2 (phosphatidylethanolamine, n-C18:0) (periplasm), EC 3.1.1.4
   H2O + phosphatidylethanolamine (dioctadecanoyl, n-C18:0) -> 1-Acyl-sn-glycero-3-phosphoethanolamine (n-C18:0) + H+ + octadecanoate (n-C18:0)  (periplasm)
   Genes: pldA [b3821]

213. Lysophospholipase L1 (2-acylglycerophosphoethanolamine, n-C18:0) (periplasm), EC 3.1.1.5
   1-Acyl-sn-glycero-3-phosphoethanolamine (n-C18:0) + H2O -> sn-Glycero-3-phosphoethanolamine + H+ + octadecanoate (n-C18:0)  (periplasm)
   Genes: tesA [b0494]

214. Lysophospholipase L2 (2-acylglycerophosphoglycerol, n-C16:0), EC 3.1.1.5
   2-Acyl-sn-glycero-3-phosphoglycerol (n-C16:0) + H2O -> Glycerophosphoglycerol + H+ + Hexadecanoate (n-C16:0)  (cytosol)
   Genes: pldB [b3825]

215. Lysophospholipase L2 (2-acylglycerophosphoglycerol, n-C14:1), EC 3.1.1.5
   2-Acyl-sn-glycero-3-phosphoglycerol (n-C14:1) + H2O -> Glycerophosphoglycerol + H+ + tetradecenoate (n-C14:1)  (cytosol)
   Genes: pldB [b3825]

216. phosphatidylglycerol phosphate phosphatase (periplasm, n-C14:0), EC 3.1.3.27
   H2O + Phosphatidylglycerophosphate (didodecanoyl, n-C12:0) -> Phosphatidylglycerol (didodecanoyl, n-C12:0) + Phosphate  (periplasm)
   Genes: pgpA [b0418] or pgpB [b1278]

217. Phospholipase A1 (phosphatidylethanolamine, n-C14:0) (periplasm), EC 3.1.1.32
   H2O + phosphatidylethanolamine (ditetradecanoyl, n-C14:0) -> 2-Acyl-sn-glycero-3-phosphoethanolamine (n-C14:0) + H+ + tetradecanoate (n-C14:0)  (periplasm)
   Genes: pldA [b3821]

218. Lysophospholipase L2 (2-acylglycerophosphotidate, n-C12:0), EC 3.1.1.5
   2-dodecanoyl-sn-glycerol 3-phosphate + H2O -> Dodecanoate (n-C12:0) + Glycerol 3-phosphate + 2 H+  (cytosol)
   Genes: pldB [b3825]

219. Lysophospholipase L2 (2-acylglycerophosphoethanolamine, n-C14:1), EC 3.1.1.5
   2-Acyl-sn-glycero-3-phosphoethanolamine (n-C14:1) + H2O -> sn-Glycero-3-phosphoethanolamine + H+ + tetradecenoate (n-C14:1)  (cytosol)
   Genes: pldB [b3825]

220. Lysophospholipase L2 (2-acylglycerophosphoethanolamine, n-C18:0), EC 3.1.1.5
   2-Acyl-sn-glycero-3-phosphoethanolamine (n-C18:0) + H2O -> sn-Glycero-3-phosphoethanolamine + H+ + octadecanoate (n-C18:0)  (cytosol)
   Genes: pldB [b3825]

221. Phospholipase A2 (phosphatidylethanolamine, n-C18:1) (periplasm), EC 3.1.1.4
   H2O + phosphatidylethanolamine (dioctadec-11-enoyl, n-C18:1) -> 1-Acyl-sn-glycero-3-phosphoethanolamine (n-C18:1) + H+ + octadecenoate (n-C18:1)  (periplasm)
   Genes: pldA [b3821]

222. Lysophospholipase L1 (2-acylglycerophosphoethanolamine, n-C18:1) (periplasm), EC 3.1.1.5
   1-Acyl-sn-glycero-3-phosphoethanolamine (n-C18:1) + H2O -> sn-Glycero-3-phosphoethanolamine + H+ + octadecenoate (n-C18:1)  (periplasm)
   Genes: tesA [b0494]

223. Phospholipase A2 (phosphatidylethanolamine, n-C16:1) (periplasm), EC 3.1.1.4
   H2O + phosphatidylethanolamine (dihexadec-9enoyl, n-C16:1) -> 1-Acyl-sn-glycero-3-phosphoethanolamine (n-C16:1) + H+ + Hexadecenoate (n-C16:1)  (periplasm)
   Genes: pldA [b3821]

224. Lysophospholipase L1 (2-acylglycerophosphoethanolamine, n-C16:1) (periplasm), EC 3.1.1.5
   1-Acyl-sn-glycero-3-phosphoethanolamine (n-C16:1) + H2O -> sn-Glycero-3-phosphoethanolamine + H+ + Hexadecenoate (n-C16:1)  (periplasm)
   Genes: tesA [b0494]

225. Lysophospholipase L2 (2-acylglycerophosphotidate, n-C18:1), EC 3.1.1.5
   2-octadec-11-enoyl-sn-glycerol 3-phosphate + H2O -> Glycerol 3-phosphate + 2 H+ + octadecenoate (n-C18:1)  (cytosol)
   Genes: pldB [b3825]

226. Phospholipase A1 (phosphatidylethanolamine, n-C12:0) (periplasm), EC 3.1.1.32
   H2O + phosphatidylethanolamine (didodecanoyl, n-C12:0) -> 2-Acyl-sn-glycero-3-phosphoethanolamine (n-C12:0) + Dodecanoate (n-C12:0) + H+  (periplasm)
   Genes: pldA [b3821]

227. Phospholipase A2 (phosphatidylethanolamine, n-C14:0) (periplasm), EC 3.1.1.4
   H2O + phosphatidylethanolamine (ditetradecanoyl, n-C14:0) -> 1-Acyl-sn-glycero-3-phosphoethanolamine (n-C14:0) + H+ + tetradecanoate (n-C14:0)  (periplasm)
   Genes: pldA [b3821]

228. Lysophospholipase L1 (2-acylglycerophosphoethanolamine, n-C14:0) (periplasm), EC 3.1.1.5
   1-Acyl-sn-glycero-3-phosphoethanolamine (n-C14:0) + H2O -> sn-Glycero-3-phosphoethanolamine + H+ + tetradecanoate (n-C14:0)  (periplasm)
   Genes: tesA [b0494]

229. phosphatidylglycerol phosphate phosphatase (periplasm, n-C16:0), EC 3.1.3.27
   H2O + Phosphatidylglycerophosphate (dihexadecanoyl, n-C16:0) -> Phosphatidylglycerol (dihexadecanoyl, n-C16:0) + Phosphate  (periplasm)
   Genes: pgpA [b0418] or pgpB [b1278]

Subsystem: Glycerophospholipid Metabolism